Organism: Brevundimonas diminuta 470-4
Category: Metabolite Pathway / Metabolic
Propagated by homology from SMP0000925

Summary:
The biosynthesis of folic acid begins as a product of purine nucleotides de novo biosynthesis pathway. Purine nucleotides are involved in a reaction with water through a GTP cyclohydrolase 1 protein complex, resulting in a hydrogen ion, formic acid and 7,8-dihydroneopterin 3-triphosphate. The latter compound is dephosphorylated through a dihydroneopterin triphosphate pyrophosphohydrolase resulting in the release of a pyrophosphate, hydrogen ion and 7,8-dihydroneopterin 3-phosphate. The latter product reacts with water spontaneously resulting in the release of a phosphate and a 7,8 -dihydroneopterin. 7,8 -dihydroneopterin reacts with a dihydroneopterin aldolase, releasing a glycoaldehyde and 6-hydroxymethyl-7,9-dihydropterin. Continuing, 6-hydroxymethyl-7,9-dihydropterin is phosphorylated with a ATP-driven 6-hydroxymethyl-7,8-dihydropterin pyrophosphokinase resulting in a (2-amino-4-hydroxy-7,8-dihydropteridin-6-yl)methyl diphosphate. Chorismate is metabolized by reacting with L-glutamine through a 4-amino-4-deoxychorismate synthase resulting in L-glutamic acid and 4-amino-4-deoxychorismate. The latter product is then catalyzed via an aminodeoxychorismate lyase resulting in pyruvic acid, hydrogen ion and p-aminobenzoic acid. (2-amino-4-hydroxy-7,8-dihydropteridin-6-yl)methyl diphosphate and p-aminobenzoic acid react with the help of a dihydropteroate synthase resulting in pyrophosphate and 7,8-dihydropteroic acid. This compound then reacts with L-glutamic acid through an ATP driven bifunctional folylpolyglutamate synthease / dihydrofolate synthease resulting in a 7,8-dihydrofolate monoglutamate. 7,8-dihydrofolate monoglutamate is then reduced via a NADPH mediated dihydrofolate reductase resulting in a tetrahydrofate which will continue and become a metabolite of the folate pathway

Pathway: Folate Biosynthesis (SMP0438111)